AGORA2 Acinetobacter baumannii IS 235: Fatty acid synthesis
Organism: Acinetobacter baumannii IS 235
131 reactions and 27 genes.

reaction | equation | compartment | EC | gene rule | PMID
10-methyl-trans-undec-2-enoyl-ACPNAD+ oxidoreductase (A-specific) | 10-methyl-trans-undec-2-enoyl-ACP + H+ + NADH -> 10-methyl-undecanoyl-ACP + NAD+ | cytosol | 1.3.1.9 | ACINIS235_RS12170 | -
10-methyl-undecanoyl-ACPmalonyl-[acyl-carrier-protein] C-acyltransferase (decarboxylating) | 10-methyl-undecanoyl-ACP + H+ + Malonyl-[acyl-carrier protein] -> 12-methyl-3-oxo-tridecanoyl-ACP + acyl carrier protein + CO2 | cytosol | 2.3.1.41 | unknown gene and ACINIS235_RS18210 | -
12-methyl-3-oxo-tridecanoyl-ACPNADP+ oxidoreductase | 12-methyl-3-oxo-tridecanoyl-ACP + H+ + NADPH <-> 12-methyl-3-hydroxy-tridecanoyl-ACP + NADP+ | cytosol | 1.1.1.100 | ACINIS235_RS18680 or ACINIS235_RS15075 or ACINIS235_RS15140 or ACINIS235_RS10190 or ACINIS235_RS19620 or ACINIS235_RS15835 | -
Fatty-acyl-ACP synthase (n-C14:0ACP), reversed | acyl carrier protein + CO2 + H2O + Myristoyl-ACP (n-C14:0ACP) + 2 NADP+ -> Dodecanoyl-ACP (n-C12:0ACP) + 3 H+ + Malonyl-[acyl-carrier protein] + 2 NADPH | cytosol | - | - | -
3-oxoacyl-[acyl-carrier-protein] synthase (n-C14:0) | Dodecanoyl-ACP (n-C12:0ACP) + H+ + Malonyl-[acyl-carrier protein] -> 3-Oxotetradecanoyl-[acyl-carrier protein] + acyl carrier protein + CO2 | cytosol | 2.3.1.41 | (ACINIS235_RS18210 and unknown gene) or ACINIS235_RS10395 | -
3-oxoacyl-[acyl-carrier-protein] reductase (n-C14:0) | 3-Oxotetradecanoyl-[acyl-carrier protein] + H+ + NADPH <-> (R)-3-Hydroxytetradecanoyl-[acyl-carrier protein] + NADP+ | cytosol | 1.1.1.100 | ACINIS235_RS15140 or ACINIS235_RS18680 or ACINIS235_RS15075 or ACINIS235_RS10190 or ACINIS235_RS15835 or ACINIS235_RS19620 | -
3-hydroxyacyl-[acyl-carrier-protein] dehydratase (n-C14:0) | (R)-3-Hydroxytetradecanoyl-[acyl-carrier protein] -> H2O + trans-Tetradec-2-enoyl-[acyl-carrier protein] | cytosol | 4.2.1.59 | - | -
enoyl-[acyl-carrier-protein] reductase (NADH) (n-C14:0) | H+ + NADH + trans-Tetradec-2-enoyl-[acyl-carrier protein] -> Myristoyl-ACP (n-C14:0ACP) + NAD+ | cytosol | 1.3.1.9 | ACINIS235_RS12170 | -
3-oxoacyl-[acyl-carrier-protein] synthase (n-C16:0) | H+ + Malonyl-[acyl-carrier protein] + Myristoyl-ACP (n-C14:0ACP) -> 3-Oxohexadecanoyl-[acyl-carrier protein] + acyl carrier protein + CO2 | cytosol | 2.3.1.41 | (unknown gene and ACINIS235_RS18210) or ACINIS235_RS10395 | -
3-oxoacyl-[acyl-carrier-protein] reductase (n-C16:0) | 3-Oxohexadecanoyl-[acyl-carrier protein] + H+ + NADPH <-> R-3-hydroxypalmitoyl-[acyl-carrier protein] + NADP+ | cytosol | 1.1.1.100 | ACINIS235_RS15075 or ACINIS235_RS18680 or ACINIS235_RS15140 or ACINIS235_RS15835 or ACINIS235_RS19620 or ACINIS235_RS10190 | -
3-oxoacyl-[acyl-carrier-protein] synthase (n-C10:0) | H+ + Malonyl-[acyl-carrier protein] + Octanoyl-ACP (n-C8:0ACP) -> 3-Oxodecanoyl-[acyl-carrier protein] + acyl carrier protein + CO2 | cytosol | 2.3.1.41 | (unknown gene and ACINIS235_RS18210) or ACINIS235_RS10395 | -
3-oxoacyl-[acyl-carrier-protein] reductase (n-C10:0) | 3-Oxodecanoyl-[acyl-carrier protein] + H+ + NADPH <-> (R)-3-Hydroxydecanoyl-[acyl-carrier protein] + NADP+ | cytosol | 1.1.1.100 | ACINIS235_RS15140 or ACINIS235_RS18680 or ACINIS235_RS15075 or ACINIS235_RS15835 or ACINIS235_RS19620 or ACINIS235_RS10190 | -
3-hydroxyacyl-[acyl-carrier-protein] dehydratase (n-C10:0) | (R)-3-Hydroxydecanoyl-[acyl-carrier protein] -> H2O + trans-Dec-2-enoyl-[acyl-carrier protein] | cytosol | 4.2.1.59 | - | -
enoyl-[acyl-carrier-protein] reductase (NADH) (n-C10:0) | H+ + NADH + trans-Dec-2-enoyl-[acyl-carrier protein] -> Decanoyl-ACP (n-C10:0ACP) + NAD+ | cytosol | 1.3.1.9 | ACINIS235_RS12170 | -
3-oxoacyl-[acyl-carrier-protein] synthase (n-C12:0) | Decanoyl-ACP (n-C10:0ACP) + H+ + Malonyl-[acyl-carrier protein] -> 3-Oxododecanoyl-[acyl-carrier protein] + acyl carrier protein + CO2 | cytosol | 2.3.1.41 | (ACINIS235_RS18210 and unknown gene) or ACINIS235_RS10395 | -
3-oxoacyl-[acyl-carrier-protein] reductase (n-C12:0) | 3-Oxododecanoyl-[acyl-carrier protein] + H+ + NADPH <-> (R)-3-Hydroxydodecanoyl-[acyl-carrier protein] + NADP+ | cytosol | 1.1.1.100 | ACINIS235_RS15075 or ACINIS235_RS18680 or ACINIS235_RS15140 or ACINIS235_RS15835 or ACINIS235_RS19620 or ACINIS235_RS10190 | -
3-hydroxyacyl-[acyl-carrier-protein] dehydratase (n-C12:0) | (R)-3-Hydroxydodecanoyl-[acyl-carrier protein] -> H2O + trans-Dodec-2-enoyl-[acyl-carrier protein] | cytosol | 4.2.1.59 | - | -
enoyl-[acyl-carrier-protein] reductase (NADH) (n-C12:0) | H+ + NADH + trans-Dodec-2-enoyl-[acyl-carrier protein] -> Dodecanoyl-ACP (n-C12:0ACP) + NAD+ | cytosol | 1.3.1.9 | ACINIS235_RS12170 | -
10-methyl-dodecanoyl-ACPmalonyl-[acyl-carrier-protein] C-acyltransferase (decarboxylating) | 10-methyl-dodecanoyl-ACP + H+ + Malonyl-[acyl-carrier protein] -> 12-methyl-3-oxo-tetra-decanoyl-ACP + acyl carrier protein + CO2 | cytosol | 2.3.1.41 | ACINIS235_RS18210 and unknown gene | -
12-methyl-3-oxo-tetra-decanoyl-ACPNADP+ oxidoreductase | 12-methyl-3-oxo-tetra-decanoyl-ACP + H+ + NADPH <-> 12-methyl-3-hydroxy-tetra-decanoyl-ACP + NADP+ | cytosol | 1.1.1.100 | ACINIS235_RS18680 or ACINIS235_RS15075 or ACINIS235_RS15140 or ACINIS235_RS19620 or ACINIS235_RS15835 or ACINIS235_RS10190 | -
12-methyl-3-hydroxy-tetra-decanoyl-ACP hydro-lyase | 12-methyl-3-hydroxy-tetra-decanoyl-ACP -> 12-methyl-trans-tetra-dec-2-enoyl-ACP + H2O | cytosol | 4.2.1.59 | - | -
12-methyl-trans-tetra-dec-2-enoyl-ACPNAD+ oxidoreductase (A-specific) | 12-methyl-trans-tetra-dec-2-enoyl-ACP + H+ + NADH -> 12-methyl-tetra-decanoyl-ACP + NAD+ | cytosol | 1.3.1.9 | ACINIS235_RS12170 | -
12-methyl-tetra-decanoyl-ACPmalonyl-[acyl-carrier-protein] C-acyltransferase (decarboxylating) | 12-methyl-tetra-decanoyl-ACP + H+ + Malonyl-[acyl-carrier protein] -> 14-methyl-3-oxo-hexa-decanoyl-ACP + acyl carrier protein + CO2 | cytosol | 2.3.1.41 | unknown gene and ACINIS235_RS18210 | -
14-methyl-3-oxo-hexa-decanoyl-ACPNADP+ oxidoreductase | 14-methyl-3-oxo-hexa-decanoyl-ACP + H+ + NADPH <-> 14-methyl-3-hydroxy-hexa-decanoyl-ACP + NADP+ | cytosol | 1.1.1.100 | ACINIS235_RS15140 or ACINIS235_RS15075 or ACINIS235_RS18680 or ACINIS235_RS15835 or ACINIS235_RS19620 or ACINIS235_RS10190 | -
14-methyl-3-hydroxy-hexa-decanoyl-ACP hydro-lyase | 14-methyl-3-hydroxy-hexa-decanoyl-ACP -> 14-methyl-trans-hexa-dec-2-enoyl-ACP + H2O | cytosol | 4.2.1.59 | - | -
14-methyl-trans-hexa-dec-2-enoyl-ACPNAD+ oxidoreductase (A-specific) | 14-methyl-trans-hexa-dec-2-enoyl-ACP + H+ + NADH -> 14-methyl-hexa-decanoyl-ACP + NAD+ | cytosol | 1.3.1.9 | ACINIS235_RS12170 | -
11-methyl-dodecanoyl-ACPmalonyl-[acyl-carrier-protein] C-acyltransferase (decarboxylating) | 11-methyl-dodecanoyl-ACP + H+ + Malonyl-[acyl-carrier protein] -> 13-methyl-3-oxo-tetra-decanoyl-ACP + acyl carrier protein + CO2 | cytosol | 2.3.1.41 | unknown gene and ACINIS235_RS18210 | -
13-methyl-3-oxo-tetra-decanoyl-ACPNADP+ oxidoreductase | 13-methyl-3-oxo-tetra-decanoyl-ACP + H+ + NADPH <-> 13-methyl-3-hydroxy-tetra-decanoyl-ACP + NADP+ | cytosol | 1.1.1.100 | ACINIS235_RS19620 or ACINIS235_RS15835 or ACINIS235_RS10190 or ACINIS235_RS18680 or ACINIS235_RS15075 or ACINIS235_RS15140 | -
13-methyl-3-hydroxy-tetra-decanoyl-ACP hydro-lyase | 13-methyl-3-hydroxy-tetra-decanoyl-ACP -> 13-methyl-trans-tetra-dec-2-enoyl-ACP + H2O | cytosol | 4.2.1.59 | - | -
13-methyl-trans-tetra-dec-2-enoyl-ACPNAD+ oxidoreductase (A-specific) | 13-methyl-trans-tetra-dec-2-enoyl-ACP + H+ + NADH -> 13-methyl-tetra-decanoyl-ACP + NAD+ | cytosol | 1.3.1.9 | ACINIS235_RS12170 | -
13-methyl-tetra-decanoyl-ACPmalonyl-[acyl-carrier-protein] C-acyltransferase (decarboxylating) | 13-methyl-tetra-decanoyl-ACP + H+ + Malonyl-[acyl-carrier protein] -> 15-methyl-3-oxo-hexa-decanoyl-ACP + acyl carrier protein + CO2 | cytosol | 2.3.1.41 | ACINIS235_RS18210 and unknown gene | -
15-methyl-3-oxo-hexa-decanoyl-ACPNADP+ oxidoreductase | 15-methyl-3-oxo-hexa-decanoyl-ACP + H+ + NADPH <-> 15-methyl-3-hydroxy-hexa-decanoyl-ACP + NADP+ | cytosol | 1.1.1.100 | ACINIS235_RS10190 or ACINIS235_RS19620 or ACINIS235_RS15835 or ACINIS235_RS15140 or ACINIS235_RS18680 or ACINIS235_RS15075 | -
15-methyl-3-hydroxy-hexa-decanoyl-ACP hydro-lyase | 15-methyl-3-hydroxy-hexa-decanoyl-ACP -> 15-methyl-trans-hexa-dec-2-enoyl-ACP + H2O | cytosol | 4.2.1.59 | - | -
15-methyl-trans-hexa-dec-2-enoyl-ACPNAD+ oxidoreductase (A-specific) | 15-methyl-trans-hexa-dec-2-enoyl-ACP + H+ + NADH -> 15-methyl-hexa-decanoyl-ACP + NAD+ | cytosol | 1.3.1.9 | ACINIS235_RS12170 | -
12-methyl-tridecanoyl-ACPmalonyl-[acyl-carrier-protein] C-acyltransferase (decarboxylating) | 12-methyl-tridecanoyl-ACP + H+ + Malonyl-[acyl-carrier protein] -> 14-methyl-3-oxo-pentadecanoyl-ACP + acyl carrier protein + CO2 | cytosol | 2.3.1.41 | ACINIS235_RS18210 and unknown gene | -
14-methyl-3-oxo-pentadecanoyl-ACPNADP+ oxidoreductase | 14-methyl-3-oxo-pentadecanoyl-ACP + H+ + NADPH <-> 14-methyl-3-hydroxy-pentadecanoyl-ACP + NADP+ | cytosol | 1.1.1.100 | ACINIS235_RS10190 or ACINIS235_RS19620 or ACINIS235_RS15835 or ACINIS235_RS15075 or ACINIS235_RS18680 or ACINIS235_RS15140 | -
3-oxoacyl-[acyl-carrier-protein] synthase (n-C18:0) | H+ + Malonyl-[acyl-carrier protein] + Palmitoyl-ACP (n-C16:0ACP) -> 3-Oxooctadecanoyl-[acyl-carrier protein] + acyl carrier protein + CO2 | cytosol | 2.3.1.41 | ACINIS235_RS18210 and unknown gene | -
3-oxoacyl-[acyl-carrier-protein] reductase (n-C18:0) | 3-Oxooctadecanoyl-[acyl-carrier protein] + H+ + NADPH <-> (R)-3-Hydroxyoctadecanoyl-[acyl-carrier protein] + NADP+ | cytosol | 1.1.1.100 | ACINIS235_RS10190 or ACINIS235_RS15835 or ACINIS235_RS19620 or ACINIS235_RS15075 or ACINIS235_RS18680 or ACINIS235_RS15140 | -
3-hydroxyacyl-[acyl-carrier-protein] dehydratase (n-C18:0) | (R)-3-Hydroxyoctadecanoyl-[acyl-carrier protein] -> H2O + trans-octadec-2-enoyl-[acyl-carrier protein] | cytosol | 4.2.1.59 | - | -
enoyl-[acyl-carrier-protein] reductase (NADH) (n-C18:0) | H+ + NADH + trans-octadec-2-enoyl-[acyl-carrier protein] -> NAD+ + Octadecanoyl-ACP (n-C18:0ACP) | cytosol | 1.3.1.9 | ACINIS235_RS12170 | -
2-methylpropionyl-ACPmalonyl-[acyl-carrier-protein] C-acyltransferase (decarboxylating) | 2-methylpropionyl-ACP,isobutyryl-ACP + H+ + Malonyl-[acyl-carrier protein] -> 4-methyl-3-oxo-pentanoyl-ACP + acyl carrier protein + CO2 | cytosol | 2.3.1.41 | ACINIS235_RS18210 and unknown gene | -
4-methyl-3-oxo-pentanoyl-ACPNADP+ oxidoreductase | 4-methyl-3-oxo-pentanoyl-ACP + H+ + NADPH <-> 4-methyl-3-hydroxy-pentanoyl-ACP + NADP+ | cytosol | 1.1.1.100 | ACINIS235_RS18680 or ACINIS235_RS15075 or ACINIS235_RS15140 or ACINIS235_RS10190 or ACINIS235_RS15835 or ACINIS235_RS19620 | -
3-methylbutanoyl-ACPmalonyl-[acyl-carrier-protein] C-acyltransferase (decarboxylating) | 3-methylbutanoyl-ACP,isovaleryl-ACP + H+ + Malonyl-[acyl-carrier protein] -> 5-methyl-3-oxo-hexanoyl-ACP + acyl carrier protein + CO2 | cytosol | 2.3.1.41 | unknown gene and ACINIS235_RS18210 | -
5-methyl-3-oxo-hexanoyl-ACPNADP+ oxidoreductase | 5-methyl-3-oxo-hexanoyl-ACP + H+ + NADPH <-> 5-methyl-3-hydroxy-hexanoyl-ACP + NADP+ | cytosol | 1.1.1.100 | ACINIS235_RS18680 or ACINIS235_RS15075 or ACINIS235_RS15140 or ACINIS235_RS19620 or ACINIS235_RS15835 or ACINIS235_RS10190 | -
5-methyl-3-hydroxy-hexanoyl-ACP hydro-lyase | 5-methyl-3-hydroxy-hexanoyl-ACP -> 5-methyl-trans-hex-2-enoyl-ACP + H2O | cytosol | 4.2.1.59 | - | -
5-methyl-trans-hex-2-enoyl-ACPNAD+ oxidoreductase (A-specific) | 5-methyl-trans-hex-2-enoyl-ACP + H+ + NADH -> 5-methyl-hexanoyl-ACP + NAD+ | cytosol | 1.3.1.9 | ACINIS235_RS12170 | -
5-methyl-hexanoyl-ACPmalonyl-[acyl-carrier-protein] C-acyltransferase (decarboxylating) | 5-methyl-hexanoyl-ACP + H+ + Malonyl-[acyl-carrier protein] -> 7-methyl-3-oxo-octanoyl-ACP + acyl carrier protein + CO2 | cytosol | 2.3.1.41 | unknown gene and ACINIS235_RS18210 | -
7-methyl-3-oxo-octanoyl-ACPNADP+ oxidoreductase | 7-methyl-3-oxo-octanoyl-ACP + H+ + NADPH <-> 7-methyl-3-hydroxy-octanoyl-ACP + NADP+ | cytosol | 1.1.1.100 | ACINIS235_RS15075 or ACINIS235_RS18680 or ACINIS235_RS15140 or ACINIS235_RS19620 or ACINIS235_RS15835 or ACINIS235_RS10190 | -
7-methyl-3-hydroxy-octanoyl-ACP hydro-lyase | 7-methyl-3-hydroxy-octanoyl-ACP -> 7-methyl-trans-oct-2-enoyl-ACP + H2O | cytosol | 4.2.1.59 | - | -
7-methyl-trans-oct-2-enoyl-ACPNAD+ oxidoreductase (A-specific) | 7-methyl-trans-oct-2-enoyl-ACP + H+ + NADH -> 7-methyl-octanoyl-ACP + NAD+ | cytosol | 1.3.1.9 | ACINIS235_RS12170 | -
7-methyl-octanoyl-ACPmalonyl-[acyl-carrier-protein] C-acyltransferase (decarboxylating) | 7-methyl-octanoyl-ACP + H+ + Malonyl-[acyl-carrier protein] -> 9-methyl-3-oxo-decanoyl-ACP + acyl carrier protein + CO2 | cytosol | 2.3.1.41 | unknown gene and ACINIS235_RS18210 | -
9-methyl-3-oxo-decanoyl-ACPNADP+ oxidoreductase | 9-methyl-3-oxo-decanoyl-ACP + H+ + NADPH <-> 9-methyl-3-hydroxy-decanoyl-ACP + NADP+ | cytosol | 1.1.1.100 | ACINIS235_RS18680 or ACINIS235_RS15075 or ACINIS235_RS15140 or ACINIS235_RS15835 or ACINIS235_RS19620 or ACINIS235_RS10190 | -
9-methyl-3-hydroxy-decanoyl-ACP hydro-lyase | 9-methyl-3-hydroxy-decanoyl-ACP -> 9-methyl-trans-dec-2-enoyl-ACP + H2O | cytosol | 4.2.1.59 | - | -
9-methyl-trans-dec-2-enoyl-ACPNAD+ oxidoreductase (A-specific) | 9-methyl-trans-dec-2-enoyl-ACP + H+ + NADH -> 9-methyl-decanoyl-ACP + NAD+ | cytosol | 1.3.1.9 | ACINIS235_RS12170 | -
9-methyl-decanoyl-ACPmalonyl-[acyl-carrier-protein] C-acyltransferase (decarboxylating) | 9-methyl-decanoyl-ACP + H+ + Malonyl-[acyl-carrier protein] -> 11-methyl-3-oxo-dodecanoyl-ACP + acyl carrier protein + CO2 | cytosol | 2.3.1.41 | ACINIS235_RS18210 and unknown gene | -
11-methyl-3-oxo-dodecanoyl-ACPNADP+ oxidoreductase | 11-methyl-3-oxo-dodecanoyl-ACP + H+ + NADPH <-> 11-methyl-3-hydroxy-dodecanoyl-ACP + NADP+ | cytosol | 1.1.1.100 | ACINIS235_RS18680 or ACINIS235_RS15075 or ACINIS235_RS15140 or ACINIS235_RS10190 or ACINIS235_RS19620 or ACINIS235_RS15835 | -
11-methyl-3-hydroxy-dodecanoyl-ACP hydro-lyase | 11-methyl-3-hydroxy-dodecanoyl-ACP -> 11-methyl-trans-dodec-2-enoyl-ACP + H2O | cytosol | 4.2.1.59 | - | -
11-methyl-trans-dodec-2-enoyl-ACPNAD+ oxidoreductase (A-specific) | 11-methyl-trans-dodec-2-enoyl-ACP + H+ + NADH -> 11-methyl-dodecanoyl-ACP + NAD+ | cytosol | 1.3.1.9 | ACINIS235_RS12170 | -
4-methyl-3-oxo-hexanoyl-ACPmalonyl-[acyl-carrier-protein] C-acyltransferase (decarboxylating) | 2-methylbutanoyl-ACP,2-methylbutyryl-ACP + H+ + Malonyl-[acyl-carrier protein] -> 4-methyl-3-oxo-hexanoyl-ACP + acyl carrier protein + CO2 | cytosol | 2.3.1.41 | ACINIS235_RS18210 and unknown gene | -
4-methyl-3-oxo-hexanoyl-ACPNADP+ oxidoreductase | 4-methyl-3-oxo-hexanoyl-ACP + H+ + NADPH <-> 4-methyl-3-hydroxy-hexanoyl-ACP + NADP+ | cytosol | 1.1.1.100 | ACINIS235_RS15140 or ACINIS235_RS15075 or ACINIS235_RS18680 or ACINIS235_RS19620 or ACINIS235_RS15835 or ACINIS235_RS10190 | -
4-methyl-3-hydroxy-hexanoyl-ACP hydro-lyase | 4-methyl-3-hydroxy-hexanoyl-ACP -> 4-methyl-trans-hex-2-enoyl-ACP + H2O | cytosol | 4.2.1.59 | - | -
4-methyl-trans-hex-2-enoyl-ACPNAD+ oxidoreductase (A-specific) | 4-methyl-trans-hex-2-enoyl-ACP + H+ + NADH -> 4-methyl-hexanoyl-ACP + NAD+ | cytosol | 1.3.1.9 | ACINIS235_RS12170 | -
4-methyl-hexanoyl-ACPmalonyl-[acyl-carrier-protein] C-acyltransferase (decarboxylating) | 4-methyl-hexanoyl-ACP + H+ + Malonyl-[acyl-carrier protein] -> 6-methyl-3-oxo-octanoyl-ACP + acyl carrier protein + CO2 | cytosol | 2.3.1.41 | unknown gene and ACINIS235_RS18210 | -
6-methyl-3-oxo-octanoyl-ACPNADP+ oxidoreductase | 6-methyl-3-oxo-octanoyl-ACP + H+ + NADPH <-> 6-methyl-3-hydroxy-octanoyl-ACP + NADP+ | cytosol | 1.1.1.100 | ACINIS235_RS10190 or ACINIS235_RS19620 or ACINIS235_RS15835 or ACINIS235_RS18680 or ACINIS235_RS15075 or ACINIS235_RS15140 | -
6-methyl-3-hydroxy-octanoyl-ACP hydro-lyase | 6-methyl-3-hydroxy-octanoyl-ACP -> 6-methyl-trans-oct-2-enoyl-ACP + H2O | cytosol | 4.2.1.59 | - | -
6-methyl-trans-oct-2-enoyl-ACPNAD+ oxidoreductase (A-specific) | 6-methyl-trans-oct-2-enoyl-ACP + H+ + NADH -> 6-methyl-octanoyl-ACP + NAD+ | cytosol | 1.3.1.9 | ACINIS235_RS12170 | -
6-methyl-octanoyl-ACPmalonyl-[acyl-carrier-protein] C-acyltransferase (decarboxylating) | 6-methyl-octanoyl-ACP + H+ + Malonyl-[acyl-carrier protein] -> 8-methyl-3-oxo-decanoyl-ACP + acyl carrier protein + CO2 | cytosol | 2.3.1.41 | ACINIS235_RS18210 and unknown gene | -
8-methyl-3-oxo-decanoyl-ACPNADP+ oxidoreductase | 8-methyl-3-oxo-decanoyl-ACP + H+ + NADPH <-> 8-methyl-3-hydroxy-decanoyl-ACP + NADP+ | cytosol | 1.1.1.100 | ACINIS235_RS10190 or ACINIS235_RS19620 or ACINIS235_RS15835 or ACINIS235_RS15140 or ACINIS235_RS18680 or ACINIS235_RS15075 | -
8-methyl-3-hydroxy-decanoyl-ACP hydro-lyase | 8-methyl-3-hydroxy-decanoyl-ACP -> 8-methyl-trans-dec-2-enoyl-ACP + H2O | cytosol | 4.2.1.59 | - | -
8-methyl-trans-dec-2-enoyl-ACPNAD+ oxidoreductase (A-specific) | 8-methyl-trans-dec-2-enoyl-ACP + H+ + NADH -> 8-methyl-decanoyl-ACP + NAD+ | cytosol | 1.3.1.9 | ACINIS235_RS12170 | -
8-methyl-decanoyl-ACPmalonyl-[acyl-carrier-protein] C-acyltransferase (decarboxylating) | 8-methyl-decanoyl-ACP + H+ + Malonyl-[acyl-carrier protein] -> 10-methyl-3-oxo-dodecanoyl-ACP + acyl carrier protein + CO2 | cytosol | 2.3.1.41 | unknown gene and ACINIS235_RS18210 | -
10-methyl-3-oxo-dodecanoyl-ACPNADP+ oxidoreductase | 10-methyl-3-oxo-dodecanoyl-ACP + H+ + NADPH <-> 10-methyl-3-hydroxy-dodecanoyl-ACP + NADP+ | cytosol | 1.1.1.100 | ACINIS235_RS18680 or ACINIS235_RS15075 or ACINIS235_RS15140 or ACINIS235_RS19620 or ACINIS235_RS15835 or ACINIS235_RS10190 | -
10-methyl-3-hydroxy-dodecanoyl-ACP hydro-lyase | 10-methyl-3-hydroxy-dodecanoyl-ACP -> 10-methyl-trans-dodec-2-enoyl-ACP + H2O | cytosol | 4.2.1.59 | - | -
10-methyl-trans-dodec-2-enoyl-ACPNAD+ oxidoreductase (A-specific) | 10-methyl-trans-dodec-2-enoyl-ACP + H+ + NADH -> 10-methyl-dodecanoyl-ACP + NAD+ | cytosol | 1.3.1.9 | ACINIS235_RS12170 | -
4-methyl-pentanoyl-ACPmalonyl-[acyl-carrier-protein] C-acyltransferase (decarboxylating) | 4-methyl-pentanoyl-ACP + H+ + Malonyl-[acyl-carrier protein] -> 6-methyl-3-oxo-heptanoyl-ACP + acyl carrier protein + CO2 | cytosol | 2.3.1.41 | unknown gene and ACINIS235_RS18210 | -
6-methyl-3-oxo-heptanoyl-ACPNADP+ oxidoreductase | 6-methyl-3-oxo-heptanoyl-ACP + H+ + NADPH <-> 6-methyl-3-hydroxy-heptanoyl-ACP + NADP+ | cytosol | 1.1.1.100 | ACINIS235_RS15140 or ACINIS235_RS15075 or ACINIS235_RS18680 or ACINIS235_RS15835 or ACINIS235_RS19620 or ACINIS235_RS10190 | -
3-oxoacyl-[acyl-carrier-protein] synthase (n-C6:0) | Butyryl-ACP (n-C4:0ACP) + H+ + Malonyl-[acyl-carrier protein] -> 3-Oxohexanoyl-[acyl-carrier protein] + acyl carrier protein + CO2 | cytosol | 2.3.1.41 | (unknown gene and ACINIS235_RS18210) or ACINIS235_RS10395 | -
3-oxoacyl-[acyl-carrier-protein] reductase (n-C6:0) | 3-Oxohexanoyl-[acyl-carrier protein] + H+ + NADPH <-> (R)-3-Hydroxyhexanoyl-[acyl-carrier protein] + NADP+ | cytosol | 1.1.1.100 | ACINIS235_RS19620 or ACINIS235_RS15835 or ACINIS235_RS10190 or ACINIS235_RS18680 or ACINIS235_RS15075 or ACINIS235_RS15140 | -
3-hydroxyacyl-[acyl-carrier-protein] dehydratase (n-C6:0) | (R)-3-Hydroxyhexanoyl-[acyl-carrier protein] -> H2O + trans-Hex-2-enoyl-[acyl-carrier protein] | cytosol | 4.2.1.59 | - | -
enoyl-[acyl-carrier-protein] reductase (NADH) (n-C6:0) | H+ + NADH + trans-Hex-2-enoyl-[acyl-carrier protein] -> Hexanoyl-ACP (n-C6:0ACP) + NAD+ | cytosol | 1.3.1.9 | ACINIS235_RS12170 | -
3-oxoacyl-[acyl-carrier-protein] synthase (n-C8:0) | H+ + Hexanoyl-ACP (n-C6:0ACP) + Malonyl-[acyl-carrier protein] -> 3-Oxooctanoyl-[acyl-carrier protein] + acyl carrier protein + CO2 | cytosol | 2.3.1.41 | (ACINIS235_RS18210 and unknown gene) or ACINIS235_RS10395 | -
3-oxoacyl-[acyl-carrier-protein] reductase (n-C8:0) | 3-Oxooctanoyl-[acyl-carrier protein] + H+ + NADPH <-> (R)-3-Hydroxyoctanoyl-[acyl-carrier protein] + NADP+ | cytosol | 1.1.1.100 | ACINIS235_RS19620 or ACINIS235_RS15835 or ACINIS235_RS10190 or ACINIS235_RS15140 or ACINIS235_RS18680 or ACINIS235_RS15075 | -
3-hydroxyacyl-[acyl-carrier-protein] dehydratase (n-C8:0) | (R)-3-Hydroxyoctanoyl-[acyl-carrier protein] -> H2O + trans-Oct-2-enoyl-[acyl-carrier protein] | cytosol | 4.2.1.59 | - | -
enoyl-[acyl-carrier-protein] reductase (NADH) (n-C8:0) | H+ + NADH + trans-Oct-2-enoyl-[acyl-carrier protein] -> NAD+ + Octanoyl-ACP (n-C8:0ACP) | cytosol | 1.3.1.9 | ACINIS235_RS12170 | -
6-methyl-heptanoyl-ACPmalonyl-[acyl-carrier-protein] C-acyltransferase (decarboxylating) | 6-methyl-heptanoyl-ACP + H+ + Malonyl-[acyl-carrier protein] -> 8-methyl-3-oxo-nonanoyl-ACP + acyl carrier protein + CO2 | cytosol | 2.3.1.41 | ACINIS235_RS18210 and unknown gene | -
8-methyl-3-oxo-nonanoyl-ACPNADP+ oxidoreductase | 8-methyl-3-oxo-nonanoyl-ACP + H+ + NADPH <-> 8-methyl-3-hydroxy-nonanoyl-ACP + NADP+ | cytosol | 1.1.1.100 | ACINIS235_RS15835 or ACINIS235_RS19620 or ACINIS235_RS10190 or ACINIS235_RS18680 or ACINIS235_RS15075 or ACINIS235_RS15140 | -
8-methyl-nonanoyl-ACPmalonyl-[acyl-carrier-protein] C-acyltransferase (decarboxylating) | 8-methyl-nonanoyl-ACP + H+ + Malonyl-[acyl-carrier protein] -> 10-methyl-3-oxo-undecanoyl-ACP + acyl carrier protein + CO2 | cytosol | 2.3.1.41 | ACINIS235_RS18210 and unknown gene | -
10-methyl-3-oxo-undecanoyl-ACPNADP+ oxidoreductase | 10-methyl-3-oxo-undecanoyl-ACP + H+ + NADPH <-> 10-methyl-3-hydroxy-undecanoyl-ACP + NADP+ | cytosol | 1.1.1.100 | ACINIS235_RS15835 or ACINIS235_RS19620 or ACINIS235_RS10190 or ACINIS235_RS15075 or ACINIS235_RS18680 or ACINIS235_RS15140 | -
beta-ketoacyl-ACP synthase | Acetyl-ACP + H+ + Malonyl-[acyl-carrier protein] -> acyl carrier protein + Acetoacetyl-ACP + CO2 | cytosol | 2.3.1.41 | (unknown gene and ACINIS235_RS18210) or ACINIS235_RS10395 | -
3-oxoacyl-[acyl-carrier-protein] reductase (n-C4:0) | Acetoacetyl-ACP + H+ + NADPH <-> (3R)-3-Hydroxyacyl-[acyl-carrier protein] + NADP+ | cytosol | 1.1.1.100 | ACINIS235_RS19620 or ACINIS235_RS15835 or ACINIS235_RS10190 or ACINIS235_RS18680 or ACINIS235_RS15075 or ACINIS235_RS15140 | -
3-hydroxyacyl-[acyl-carrier-protein] dehydratase (n-C4:0) | (3R)-3-Hydroxyacyl-[acyl-carrier protein] -> But-2-enoyl-[acyl-carrier protein] + H2O | cytosol | 4.2.1.59 | - | -
enoyl-[acyl-carrier-protein] reductase (NADH) (n-C4:0) | But-2-enoyl-[acyl-carrier protein] + H+ + NADH -> Butyryl-ACP (n-C4:0ACP) + NAD+ | cytosol | 1.3.1.9 | ACINIS235_RS12170 | -
12-methyl-trans-tridec-2-enoyl-ACPNAD+ oxidoreductase (A-specific) | 12-methyl-trans-tridec-2-enoyl-ACP + H+ + NADH -> 12-methyl-tridecanoyl-ACP + NAD+ | cytosol | 1.3.1.9 | ACINIS235_RS12170 | -
14-methyl-trans-pentadec-2-enoyl-ACPNAD+ oxidoreductase (A-specific) | 14-methyl-trans-pentadec-2-enoyl-ACP + H+ + NADH -> 14-methyl-pentadecanoyl-ACP + NAD+ | cytosol | 1.3.1.9 | ACINIS235_RS12170 | -
enoyl-[acyl-carrier-protein] reductase (NADH) (n-C16:0) | H+ + NADH + trans-Hexadec-2-enoyl-[acyl-carrier protein] -> NAD+ + Palmitoyl-ACP (n-C16:0ACP) | cytosol | 1.3.1.9 | ACINIS235_RS12170 | -
4-methyl-trans-pent-2-enoyl-ACPNAD+ oxidoreductase (A-specific) | 4-methyl-trans-pent-2-enoyl-ACP + H+ + NADH -> 4-methyl-pentanoyl-ACP + NAD+ | cytosol | 1.3.1.9 | ACINIS235_RS12170 | -
6-methyl-trans-hept-2-enoyl-ACPNAD+ oxidoreductase (A-specific) | 6-methyl-trans-hept-2-enoyl-ACP + H+ + NADH -> 6-methyl-heptanoyl-ACP + NAD+ | cytosol | 1.3.1.9 | ACINIS235_RS12170 | -
8-methyl-trans-non-2-enoyl-ACPNAD+ oxidoreductase (A-specific) | 8-methyl-trans-non-2-enoyl-ACP + H+ + NADH -> 8-methyl-nonanoyl-ACP + NAD+ | cytosol | 1.3.1.9 | ACINIS235_RS12170 | -
3-hydroxyacyl-CoA dehydratase (3-hydroxyisobutyryl-CoA) | 2-Methylprop-2-enoyl-CoA + H2O -> (S)-3-Hydroxyisobutyryl-CoA | cytosol | 4.2.1.17 | ACINIS235_RS12445 or ACINIS235_RS23660 or ACINIS235_RS08475 or ACINIS235_RS16910 or ACINIS235_RS10545 or ACINIS235_RS15205 | -
2-Methylprop-2-enoyl-CoA (2-Methylbut-2-enoyl-CoA) | 2-methylcrotonoyl-CoA(4-) + H2O <-> (2S,3S)-3-hydroxy-2-methylbutanoyl-CoA(4-) | cytosol | 4.2.1.17 | (ACINIS235_RS16910 or ACINIS235_RS10545 or ACINIS235_RS15205 or ACINIS235_RS12445 or ACINIS235_RS23660 or ACINIS235_RS08475) or ACINIS235_RS13305 | -
3-hydroxyacyl-CoA dehydrogenase (2-Methylacetoacetyl-CoA) | (2S,3S)-3-hydroxy-2-methylbutanoyl-CoA(4-) + NAD+ <-> 2-methylacetoacetyl-CoA(4-) + H+ + NADH | cytosol | 1.1.1.35 | ACINIS235_RS13305 and (ACINIS235_RS19170 or ACINIS235_RS13305 or ACINIS235_RS10545 or ACINIS235_RS17805 or ACINIS235_RS23635) | -
Fatty-Acid- Coenzyme A Ligase (Tetradecanoate) | ATP + CoA + tetradecanoate (n-C14:0) -> AMP + Diphosphate + Tetradecanoyl-CoA (n-C14:0CoA) | cytosol | 6.2.1.3 | ACINIS235_RS23535 or ACINIS235_RS11610 or ACINIS235_RS20250 | -
C160 Fatty Acid Activation | ATP + CoA + Hexadecanoate (n-C16:0) -> AMP + Palmitoyl-CoA (n-C16:0CoA) + Diphosphate | cytosol | 6.2.1.3 | ACINIS235_RS20250 or ACINIS235_RS11610 or ACINIS235_RS23535 | -
Fatty-Acid- Coenzyme A Ligase (Hexadecenoate) | ATP + CoA + Hexadecenoate (n-C16:1) <-> AMP + Hexadecenoyl-CoA (n-C16:1CoA) + Diphosphate | cytosol | - | ACINIS235_RS20250 or ACINIS235_RS11610 or ACINIS235_RS23535 | -
C180 Fatty Acid Activation | ATP + CoA + octadecanoate (n-C18:0) -> AMP + Diphosphate + Stearoyl-CoA (n-C18:0CoA) | cytosol | 6.2.1.3 | ACINIS235_RS11610 or ACINIS235_RS20250 or ACINIS235_RS23535 | -
C181 Fatty Acid Activation | ATP + CoA + octadecenoate (n-C18:1) -> AMP + Octadecenoyl-CoA (n-C18:1CoA) + Diphosphate | cytosol | 6.2.1.3 | ACINIS235_RS23535 or ACINIS235_RS20250 or ACINIS235_RS11610 | -
fatty-acid--CoA ligase (ANTEISO15) | ATP + CoA + Fatty acid (Anteiso-C15:0) <-> fa4coa,Anteiso-C15:0 CoA Anteisopentadecanoyl-CoA + AMP + Diphosphate | cytosol | 6.2.1.3 | ACINIS235_RS23535 or ACINIS235_RS20250 or ACINIS235_RS11610 | -
fatty-acid--CoA ligase (ANTEISO17) | ATP + CoA + Fatty acid (Anteiso-C17:0) <-> fa12coa,Anteiso-C17:0 CoA Anteisoheptadecanoyl-CoA + AMP + Diphosphate | cytosol | 6.2.1.3 | ACINIS235_RS20250 or ACINIS235_RS11610 or ACINIS235_RS23535 | -
fatty-acid--CoA ligase (ISO14) | ATP + CoA + Fatty acid (Iso-C14:0) <-> AMP + fa1coa,Iso-C14:0 CoA Isotetradecanoyl-CoA + Diphosphate | cytosol | 6.2.1.3 | ACINIS235_RS23535 or ACINIS235_RS20250 or ACINIS235_RS11610 | -
fatty-acid--CoA ligase (ISO15) | ATP + CoA + Fatty acid (Iso-C15:0) <-> AMP + fa3coa,Iso-C15:0 CoA Isopentadecanoyl-CoA + Diphosphate | cytosol | 6.2.1.3 | ACINIS235_RS20250 or ACINIS235_RS11610 or ACINIS235_RS23535 | -
fatty-acid--CoA ligase (ISO16) | ATP + CoA + Fatty acid (iso-C16:0) <-> AMP + fa6coa,Iso-C16:0 CoA Isohexadecanoyl-CoA + Diphosphate | cytosol | 6.2.1.3 | ACINIS235_RS23535 or ACINIS235_RS20250 or ACINIS235_RS11610 | -
fatty-acid--CoA ligase (ISO17) | ATP + CoA + Fatty acid (Iso-C17:0) <-> AMP + fa11coa, Iso-C17:0 CoA Isoheptadecanoyl-CoA + Diphosphate | cytosol | 6.2.1.3 | ACINIS235_RS20250 or ACINIS235_RS11610 or ACINIS235_RS23535 | -
3-hydroxyacyl-CoA dehydrogenase (acetoacetyl-CoA) | Acetoacetyl-CoA + H+ + NADH <-> (S)-3-hydroxybutanoyl-CoA(4-) + NAD+ | cytosol | 1.1.1.35 | ACINIS235_RS13305 and (ACINIS235_RS17805 or ACINIS235_RS23635 or ACINIS235_RS13305 or ACINIS235_RS10545 or ACINIS235_RS19170) | -
3-hydroxyacyl-CoA dehydratase (3-hydroxybutanoyl-CoA) | (S)-3-hydroxybutanoyl-CoA(4-) <-> crotonoyl-CoA(4-) + H2O | cytosol | 4.2.1.17 | ACINIS235_RS23660 or ACINIS235_RS08475 or ACINIS235_RS12445 or ACINIS235_RS16910 or ACINIS235_RS15205 or ACINIS235_RS10545 | -
3-hydroxyacyl-CoA dehydrogenase (3-oxohexanoyl-CoA) | 3-Oxohexanoyl-CoA + H+ + NADH <-> (S)-3-Hydroxyhexanoyl-CoA + NAD+ | cytosol | 1.1.1.35 | (ACINIS235_RS19170 or ACINIS235_RS10545 or ACINIS235_RS13305 or ACINIS235_RS17805 or ACINIS235_RS23635) and ACINIS235_RS13305 | -
3-hydroxyacyl-CoA dehydrogenase (3-oxooctanoyl-CoA) | 3-Oxooctanoyl-CoA + H+ + NADH <-> (S)-3-Hydroxyoctanoyl-CoA + NAD+ | cytosol | 1.1.1.35 | ACINIS235_RS13305 and (ACINIS235_RS13305 or ACINIS235_RS10545 or ACINIS235_RS19170 or ACINIS235_RS23635 or ACINIS235_RS17805) | -
3-hydroxyacyl-CoA dehydratase (3-hydroxyoctanoyl-CoA) | (S)-3-Hydroxyoctanoyl-CoA <-> H2O + trans-Oct-2-enoyl-CoA | cytosol | 4.2.1.17 | ACINIS235_RS12445 or ACINIS235_RS23660 or ACINIS235_RS08475 or ACINIS235_RS10545 or ACINIS235_RS16910 or ACINIS235_RS15205 | -
acyl-CoA dehydrogenase (octanoyl-CoA), reversed | H+ + NADH + trans-Oct-2-enoyl-CoA -> NAD+ + Octanoyl-CoA (n-C8:0CoA) | cytosol | 1.3.8.7, 1.3.8.8 | ACINIS235_RS06075 or ACINIS235_RS08440 or ACINIS235_RS11375 or ACINIS235_RS15770 or ACINIS235_RS05520 | -
3-hydroxyacyl-CoA dehydrogenase (3-oxodecanoyl-CoA) | 3-Oxodecanoyl-CoA + H+ + NADH <-> (S)-3-Hydroxydecanoyl-CoA + NAD+ | cytosol | 1.1.1.35 | (ACINIS235_RS10545 or ACINIS235_RS13305 or ACINIS235_RS19170 or ACINIS235_RS23635 or ACINIS235_RS17805) and ACINIS235_RS13305 | -
3-hydroxyacyl-CoA dehydratase (3-hydroxydecanoyl-CoA) | (S)-3-Hydroxydecanoyl-CoA <-> trans-Dec-2-enoyl-CoA + H2O | cytosol | 4.2.1.17 | ACINIS235_RS12445 or ACINIS235_RS08475 or ACINIS235_RS23660 or ACINIS235_RS16910 or ACINIS235_RS15205 or ACINIS235_RS10545 | -
acyl-CoA dehydrogenase (decanoyl-CoA), reversed | trans-Dec-2-enoyl-CoA + H+ + NADH -> Decanoyl-CoA (n-C10:0CoA) + NAD+ | cytosol | 1.3.8.7, 1.3.8.8 | ACINIS235_RS06075 or ACINIS235_RS08440 or ACINIS235_RS11375 or ACINIS235_RS15770 or ACINIS235_RS05520 | -
3-hydroxyacyl-CoA dehydrogenase (3-oxododecanoyl-CoA) | 3-Oxododecanoyl-CoA + H+ + NADH <-> (S)-3-Hydroxydodecanoyl-CoA + NAD+ | cytosol | 1.1.1.35 | ACINIS235_RS13305 and (ACINIS235_RS19170 or ACINIS235_RS13305 or ACINIS235_RS10545 or ACINIS235_RS23635 or ACINIS235_RS17805) | -
3-hydroxyacyl-CoA dehydratase (3-hydroxydodecanoyl-CoA) | (S)-3-Hydroxydodecanoyl-CoA <-> trans-Dodec-2-enoyl-CoA + H2O | cytosol | 4.2.1.17 | ACINIS235_RS10545 or ACINIS235_RS16910 or ACINIS235_RS15205 or ACINIS235_RS12445 or ACINIS235_RS23660 or ACINIS235_RS08475 | -
acyl-CoA dehydrogenase (dodecanoyl-CoA), reversed | trans-Dodec-2-enoyl-CoA + H+ + NADH -> Dodecanoyl-CoA (n-C12:0CoA) + NAD+ | cytosol | 1.3.8.7, 1.3.8.8 | ACINIS235_RS11375 or ACINIS235_RS05520 or ACINIS235_RS15770 or ACINIS235_RS06075 or ACINIS235_RS08440 | -
3-hydroxyacyl-CoA dehydrogenase (3-oxotetradecanoyl-CoA) | 3-Oxotetradecanoyl-CoA + H+ + NADH <-> (S)-3-Hydroxytetradecanoyl-CoA + NAD+ | cytosol | 1.1.1.35 | ACINIS235_RS13305 and (ACINIS235_RS19170 or ACINIS235_RS13305 or ACINIS235_RS10545 or ACINIS235_RS23635 or ACINIS235_RS17805) | -
3-hydroxyacyl-CoA dehydratase (3-hydroxytetradecanoyl-CoA) | (S)-3-Hydroxytetradecanoyl-CoA <-> H2O + trans-Tetradec-2-enoyl-CoA | cytosol | 4.2.1.17 | ACINIS235_RS10545 or ACINIS235_RS16910 or ACINIS235_RS15205 or ACINIS235_RS08475 or ACINIS235_RS23660 or ACINIS235_RS12445 | -
acyl-CoA dehydrogenase (tetradecanoyl-CoA), reversed | H+ + NADH + trans-Tetradec-2-enoyl-CoA -> NAD+ + Tetradecanoyl-CoA (n-C14:0CoA) | cytosol | 1.3.8.7, 1.3.8.8 | ACINIS235_RS05520 or ACINIS235_RS15770 or ACINIS235_RS11375 or ACINIS235_RS08440 or ACINIS235_RS06075 | -
3-hydroxyacyl-CoA dehydrogenase (3-oxohexadecanoyl-CoA) | 3-oxopalmitoyl-CoA(4-) + H+ + NADH <-> (S)-3-Hydroxyhexadecanoyl-CoA + NAD+ | cytosol | 1.1.1.35 | ACINIS235_RS13305 and (ACINIS235_RS13305 or ACINIS235_RS10545 or ACINIS235_RS19170 or ACINIS235_RS17805 or ACINIS235_RS23635) | -
3-hydroxyacyl-CoA dehydratase (3-hydroxyhexadecanoyl-CoA) | (S)-3-Hydroxyhexadecanoyl-CoA <-> H2O + trans-Hexadec-2-enoyl-CoA | cytosol | 4.2.1.17 | ACINIS235_RS12445 or ACINIS235_RS23660 or ACINIS235_RS08475 or ACINIS235_RS16910 or ACINIS235_RS10545 or ACINIS235_RS15205 | -
acyl-CoA dehydrogenase (hexadecanoyl-CoA), irreversible | H+ + trans-Hexadec-2-enoyl-CoA + NADH -> NAD+ + Palmitoyl-CoA (n-C16:0CoA) | cytosol | 1.3.8.7, 1.3.8.8 | ACINIS235_RS15770 or ACINIS235_RS05520 or ACINIS235_RS11375 or ACINIS235_RS08440 or ACINIS235_RS06075 | -
3-hydroxyadipyl-CoA dehydrogenase (NADH) | (3S)-3-Hydroxyadipyl-CoA + NAD+ -> H+ + NADH + 3-Oxoadipyl-CoA | cytosol | 1.1.1.35 | ACINIS235_RS13305 and (ACINIS235_RS23635 or ACINIS235_RS17805 or ACINIS235_RS10545 or ACINIS235_RS13305 or ACINIS235_RS19170) | -

Genes: ACINIS235_RS15140, ACINIS235_RS18680, ACINIS235_RS15075, ACINIS235_RS15835, ACINIS235_RS19620, ACINIS235_RS10190, ACINIS235_RS18210, ACINIS235_RS10395, ACINIS235_RS06075, ACINIS235_RS08440, ACINIS235_RS11375, ACINIS235_RS15770, ACINIS235_RS05520, ACINIS235_RS12170, ACINIS235_RS23660, ACINIS235_RS08475, ACINIS235_RS12445, ACINIS235_RS16910, ACINIS235_RS15205, ACINIS235_RS10545, ACINIS235_RS13305, ACINIS235_RS23535, ACINIS235_RS11610, ACINIS235_RS20250, ACINIS235_RS17805, ACINIS235_RS23635, ACINIS235_RS19170